A KEGG organism pathway
Organism: Rhodococcoides fascians PBTS 2 (Prokaryotes > Bacteria > Actinomycetota > Rhodococcoides) (part 9 of 9)
Derived from the reference map by orthology, which does not show that the pathway is active here.

[Further reactions]
  L-Asparagine <=> L-Aspartate. L-Asparagine + H2O <=> L-Aspartate + Ammonia (R00485, EC 3.5.1.1). Catalysed by L-asparaginase: ansA (A3Q41_00652).
  Formamide <=> Ammonia. Formamide + H2O <=> Formate + Ammonia (R00524, EC 3.5.1.49). Catalysed by formamidase: amdA (A3Q41_01433).
  L-Asparagine <=> L-Aspartate. ATP + L-Aspartate + L-Glutamine + H2O <=> AMP + Diphosphate + L-Asparagine + L-Glutamate (R00578, EC 6.3.5.4). Catalysed by asparagine synthase (glutamine-hydrolysing): asnB (A3Q41_04348).
  ITP <=> IMP. ITP + H2O <=> IMP + Diphosphate (R00720, EC 3.6.1.66). Catalysed by XTP/dITP diphosphohydrolase: A3Q41_04643; nucleoside triphosphate diphosphatase: mazG.
  ITP <=> IDP. ATP + IDP <=> ADP + ITP (R00722, EC 2.7.4.6). Catalysed by nucleoside-diphosphate kinase: ndkA.
  Ethanol <=> Acetaldehyde. Ethanol + NADP+ <=> Acetaldehyde + NADPH + H+ (R00746, EC 1.1.1.2). Catalysed by alcohol dehydrogenase (NADP+): adhC2_1 (A3Q41_00612), adhA_2 (A3Q41_01350), adhC2_2 (A3Q41_04614).
  Ethanol <=> Acetaldehyde. Ethanol + NAD+ <=> Acetaldehyde + NADH + H+ (R00754, EC 1.1.1.1). Catalysed by alcohol dehydrogenase, propanol-preferring: adhA_3, adhT_2, adh_1.
  Mannitol <=> D-Fructose. Mannitol + NAD+ <=> D-Fructose + NADH + H+ (R00868, EC 1.1.1.67). Catalysed by mannitol 2-dehydrogenase: mtlK (A3Q41_01912), por_3 (A3Q41_04720).
  D-Sorbitol <=> D-Fructose. D-Sorbitol + NAD+ <=> D-Fructose + NADH + H+ (R00875, EC 1.1.1.14). Catalysed by L-iditol 2-dehydrogenase: gutB_1, gutB_2.
  Dolichyl phosphate D-mannose <=> GDP-mannose + Dolichyl phosphate. GDP-mannose + Dolichyl phosphate <=> GDP + Dolichyl phosphate D-mannose (R01009, EC 2.4.1.83). Catalysed by dolichol-phosphate mannosyltransferase: A3Q41_03678.
  D-Ribose <=> D-Ribose 5-phosphate. ATP + D-Ribose <=> ADP + D-Ribose 5-phosphate (R01051, EC 2.7.1.15). Catalysed by ribokinase: rbsK_2 (A3Q41_04494).
  Butanal <=> Butanoyl-CoA. Butanal + CoA + NAD+ <=> Butanoyl-CoA + NADH + H+ (R01172, EC 1.2.1.10). Catalysed by acetaldehyde dehydrogenase: dmpF.
  O-Acetyl-L-homoserine <=> L-Homocysteine. O-Acetyl-L-homoserine + Hydrogen sulfide <=> L-Homocysteine + Acetate (R01287, EC 2.5.1.49). Catalysed by O-acetylhomoserine (thiol)-lyase: mdeA_1, mdeA_2.
  5-Methylcytosine <=> Thymine. 5-Methylcytosine + H2O <=> Thymine + Ammonia (R01411, EC 3.5.4.1). Catalysed by cytosine/creatinine deaminase: tadA_2.
  Cob(I)alamin <=> Cobamide coenzyme. ATP + Cob(I)alamin <=> Triphosphate + Cobamide coenzyme (R01492, EC 2.5.1.17). Catalysed by cob(I)alamin adenosyltransferase: A3Q41_00044; cob(I)alamin adenosyltransferase: cobO.
  Deoxycytidine <=> dCMP. dCMP + H2O <=> Deoxycytidine + Orthophosphate (R01664, EC 3.1.3.5). Catalysed by 5'-nucleotidase: nagD_1; 5'/3'-nucleotidase: surE.
  Pyridoxal <=> Pyridoxamine. Pyridoxamine + H2O + Oxygen <=> Pyridoxal + Ammonia + Hydrogen peroxide (R01710, EC 1.4.3.5). Catalysed by pyridoxamine 5'-phosphate oxidase: pdxH.
  Pyridoxal <=> Pyridoxine. Pyridoxine + Oxygen <=> Pyridoxal + Hydrogen peroxide (R01711, EC 1.4.3.5). Catalysed by pyridoxamine 5'-phosphate oxidase: pdxH.
  (R)-S-Lactoylglutathione <=> (R)-Lactate. (R)-S-Lactoylglutathione + H2O <=> Glutathione + (R)-Lactate (R01736, EC 3.1.2.6). Catalysed by hydroxyacylglutathione hydrolase: A3Q41_03864.
  O-Acetyl-L-homoserine <=> L-Homoserine. Acetyl-CoA + L-Homoserine <=> CoA + O-Acetyl-L-homoserine (R01776, EC 2.3.1.31). Catalysed by homoserine O-acetyltransferase/O-succinyltransferase: metX.
  Quinate <=> 3-Dehydroquinate. Quinate + NAD+ <=> 3-Dehydroquinate + NADH + H+ (R01872, EC 1.1.1.24). Catalysed by quinate/shikimate dehydrogenase (NAD+): aroE_2.
  O-Acetyl-L-homoserine <=> L-Homocysteine. O-Acetyl-L-homoserine + Thiosulfate + Thioredoxin + H+ <=> L-Homocysteine + Sulfite + Thioredoxin disulfide + Acetate (R02026). Catalysed by cystathionine gamma-synthase: metB; O-acetylhomoserine (thiol)-lyase: mdeA_1, mdeA_2.
  Imidazole-4-acetaldehyde <=> Imidazole-4-acetate. Imidazole-4-acetaldehyde + NAD+ + H2O <=> Imidazole-4-acetate + NADH + H+ (R04065, EC 1.2.1.3). Catalysed by aldehyde dehydrogenase (NAD+): styD_2.
  N-Methylhistamine <=> Methylimidazole acetaldehyde. N-Methylhistamine + H2O + Oxygen <=> Methylimidazole acetaldehyde + Ammonia + Hydrogen peroxide (R04674, EC 1.4.3.4). Catalysed by monoamine oxidase: puo_1.
  Methylimidazole acetaldehyde <=> Methylimidazoleacetic acid. Methylimidazole acetaldehyde + NAD+ + H2O <=> Methylimidazoleacetic acid + NADH + H+ (R04996, EC 1.2.1.5). Catalysed by aldehyde dehydrogenase (NAD(P)+): A3Q41_01996.
  Mannitol <=> D-Mannitol 1-phosphate. D-Mannitol 1-phosphate + H2O <=> Mannitol + Orthophosphate (R02167, EC 3.1.3.22). Catalysed by mannitol-1-/sugar-/sorbitol-6-phosphatase: yfbT (A3Q41_04755).
  Nicotinamide-beta-riboside <=> Nicotinamide. Nicotinamide-beta-riboside + Orthophosphate <=> Nicotinamide + alpha-D-Ribose 1-phosphate (R02294, EC 2.4.2.1). Catalysed by purine-nucleoside phosphorylase: punA.
  Nicotinamide-beta-riboside <=> Nicotinamide D-ribonucleotide. Nicotinamide D-ribonucleotide + H2O <=> Nicotinamide-beta-riboside + Orthophosphate (R02323, EC 3.1.3.5). Catalysed by 5'-nucleotidase: nagD_1; 5'/3'-nucleotidase: surE.
  Nicotinamide D-ribonucleotide <=> NAD+. NAD+ + H2O <=> AMP + Nicotinamide D-ribonucleotide (R00103, EC 3.6.1.22, 3.6.1.9). Catalysed by NAD+ diphosphatase: nudC_2; nucleoside triphosphate diphosphatase: mazG.
  Nicotinamide D-ribonucleotide <=> NAD+. ATP + Nicotinamide D-ribonucleotide <=> Diphosphate + NAD+ (R00137, EC 2.7.7.18). Catalysed by nicotinate-nucleotide adenylyltransferase: nadD.
  Nicotinamide D-ribonucleotide <=> Nicotinate D-ribonucleotide. Nicotinamide D-ribonucleotide + H2O <=> Nicotinate D-ribonucleotide + Ammonia (R02322, EC 3.5.1.42). Catalysed by nicotinamide-nucleotide amidase: cinA_1 (A3Q41_02394).
  Deoxycytidine <=> Deoxyuridine. Deoxycytidine + H2O <=> Deoxyuridine + Ammonia (R02485, EC 3.5.4.5). Catalysed by cytidine deaminase: cdd.
  Deoxyuridine <=> dUMP. dUMP + H2O <=> Deoxyuridine + Orthophosphate (R02102, EC 3.1.3.5). Catalysed by 5'-nucleotidase: nagD_1; 5'/3'-nucleotidase: surE.
  Deoxyuridine <=> Uracil. Deoxyuridine + Orthophosphate <=> Uracil + 2-Deoxy-D-ribose 1-phosphate (R02484, EC 2.4.2.4, 2.4.2.1). Catalysed by thymidine phosphorylase: deoA; purine-nucleoside phosphorylase: punA.
  (R)-S-Lactoylglutathione <=> Methylglyoxal. (R)-S-Lactoylglutathione <=> Glutathione + Methylglyoxal (R02530, EC 4.4.1.5). Catalysed by lactoylglutathione lyase: A3Q41_00389.
  beta-D-Fructose 6-phosphate <=> alpha-D-Glucose 6-phosphate. alpha-D-Glucose 6-phosphate <=> beta-D-Fructose 6-phosphate (R02740, EC 5.3.1.9). Catalysed by glucose-6-phosphate isomerase: pgi.
  2-Deoxy-D-ribose 5-phosphate <=> D-Glyceraldehyde 3-phosphate. 2-Deoxy-D-ribose 5-phosphate <=> D-Glyceraldehyde 3-phosphate + Acetaldehyde (R01066, EC 4.1.2.4). Catalysed by deoxyribose-phosphate aldolase: deoC (A3Q41_00598).
  2-Deoxy-D-ribose 5-phosphate <=> Deoxyribose. 2-Deoxy-D-ribose 5-phosphate + ADP <=> Deoxyribose + ATP (R02750, EC 2.7.1.15). Catalysed by ribokinase: rbsK_2.
  3-Oxoacyl-[acyl-carrier protein] <=> (3R)-3-Hydroxyacyl-[acyl-carrier protein]. (3R)-3-Hydroxyacyl-[acyl-carrier protein] + NADP+ <=> 3-Oxoacyl-[acyl-carrier protein] + NADPH + H+ (R02767, EC 1.1.1.100). Catalysed by 3-oxoacyl-[acyl-carrier protein] reductase: fabG_4, ped, novJ, fabG_7, fabG_11, budC_3.
  UDP-N-acetylmuramoyl-L-alanine <=> UDP-N-acetylmuramoyl-L-alanyl-D-glutamate. ATP + UDP-N-acetylmuramoyl-L-alanine + D-Glutamate <=> ADP + Orthophosphate + UDP-N-acetylmuramoyl-L-alanyl-D-glutamate (R02783, EC 6.3.2.9). Catalysed by UDP-N-acetylmuramoylalanine--D-glutamate ligase: murD_2 (A3Q41_04297).
  UDP-N-acetylmuramoyl-L-alanyl-gamma-D-glutamyl-L-lysine <=> UDPMurNAc(oyl-L-Ala-D-gamma-Glu-L-Lys-D-Ala-D-Ala). ATP + UDP-N-acetylmuramoyl-L-alanyl-gamma-D-glutamyl-L-lysine + D-Alanyl-D-alanine <=> ADP + Orthophosphate + UDPMurNAc(oyl-L-Ala-D-gamma-Glu-L-Lys-D-Ala-D-Ala) (R04573, EC 6.3.2.10). Catalysed by UDP-N-acetylmuramoyl-tripeptide--D-alanyl-D-alanine ligase: murF.
  UDPMurNAc(oyl-L-Ala-D-gamma-Glu-L-Lys-D-Ala-D-Ala) <=> MurAc(oyl-L-Ala-D-gamma-Glu-L-Lys-D-Ala-D-Ala)-diphospho-undecaprenol. UDPMurNAc(oyl-L-Ala-D-gamma-Glu-L-Lys-D-Ala-D-Ala) + di-trans,poly-cis-Undecaprenyl phosphate <=> UMP + MurAc(oyl-L-Ala-D-gamma-Glu-L-Lys-D-Ala-D-Ala)-diphospho-undecaprenol (R05629, EC 2.7.8.13). Catalysed by phospho-N-acetylmuramoyl-pentapeptide-transferase: mraY_1, mraY_2.
  MurAc(oyl-L-Ala-D-gamma-Glu-L-Lys-D-Ala-D-Ala)-diphospho-undecaprenol <=> Undecaprenyl-diphospho-N-acetylmuramoyl-(N-acetylglucosamine)-L-alanyl-gamma-D-glutamyl-L-lysyl-D-alanyl-D-alanine. MurAc(oyl-L-Ala-D-gamma-Glu-L-Lys-D-Ala-D-Ala)-diphospho-undecaprenol + UDP-N-acetyl-alpha-D-glucosamine <=> Undecaprenyl-diphospho-N-acetylmuramoyl-(N-acetylglucosamine)-L-alanyl-gamma-D-glutamyl-L-lysyl-D-alanyl-D-alanine + UDP (R05662, EC 2.4.1.227). Catalysed by UDP-N-acetylglucosamine--N-acetylmuramyl-(pentapeptide) pyrophosphoryl-undecaprenol N-acetylglucosamine transferase: murG_2.
  Undecaprenyl-diphospho-N-acetylmuramoyl-(N-acetylglucosamine)-L-alanyl-gamma-D-glutamyl-L-lysyl-D-alanyl-D-alanine <=> Undecaprenyl-diphospho-N-acetylmuramoyl-(N-acetylglucosamine)-L-alanyl-D-isoglutaminyl-L-lysyl-D-alanyl-D-alanine. ATP + Undecaprenyl-diphospho-N-acetylmuramoyl-(N-acetylglucosamine)-L-alanyl-gamma-D-glutamyl-L-lysyl-D-alanyl-D-alanine + Ammonia <=> ADP + Orthophosphate + Undecaprenyl-diphospho-N-acetylmuramoyl-(N-acetylglucosamine)-L-alanyl-D-isoglutaminyl-L-lysyl-D-alanyl-D-alanine (R05030, EC 6.3.5.13). Catalysed by lipid II isoglutaminyl synthase (glutamine-hydrolysing): cobQ_1 (A3Q41_01014); lipid II isoglutaminyl synthase (glutamine-hydrolysing): murD_1 (A3Q41_01013).
  XTP <=> Xanthosine 5'-phosphate. XTP + H2O <=> Xanthosine 5'-phosphate + Diphosphate (R02720, EC 3.6.1.66). Catalysed by XTP/dITP diphosphohydrolase: A3Q41_04643.
  5-Hydroxyindoleacetaldehyde <=> Serotonin. Serotonin + H2O + Oxygen <=> 5-Hydroxyindoleacetaldehyde + Ammonia + Hydrogen peroxide (R02908, EC 1.4.3.4). Catalysed by monoamine oxidase: puo_1.
  Pantetheine <=> Pantetheine 4'-phosphate. ATP + Pantetheine <=> ADP + Pantetheine 4'-phosphate (R02971, EC 2.7.1.33). Catalysed by type I pantothenate kinase: coaA_1; type III pantothenate kinase: coaX.
  UDP-N-acetylmuramoyl-L-alanine <=> UDP-N-acetylmuramate. ATP + UDP-N-acetylmuramate + L-Alanine <=> ADP + Orthophosphate + UDP-N-acetylmuramoyl-L-alanine (R03193, EC 6.3.2.8). Catalysed by UDP-N-acetylmuramate--alanine ligase: murC (A3Q41_04294).
  O-Acetyl-L-homoserine <=> L-Cystathionine. O-Acetyl-L-homoserine + L-Cysteine <=> L-Cystathionine + Acetate (R03217, EC 2.5.1.48). Catalysed by cystathionine gamma-synthase: metB.
  4-Trimethylammoniobutanal <=> 4-Trimethylammoniobutanoate. 4-Trimethylammoniobutanal + NAD+ + H2O <=> 4-Trimethylammoniobutanoate + NADH + H+ (R03283, EC 1.2.1.3). Catalysed by aldehyde dehydrogenase (NAD+): styD_2.
  2-Carboxy-2,5-dihydro-5-oxofuran-2-acetate <=> 3-Carboxy-cis,cis-muconate (R03307, EC 5.5.1.2). Catalysed by 3-carboxy-cis,cis-muconate cycloisomerase: pcaB (A3Q41_04521).
  3-Carboxy-cis,cis-muconate <=> 3,4-Dihydroxybenzoate. 3,4-Dihydroxybenzoate + Oxygen <=> 3-Carboxy-cis,cis-muconate (R01631, EC 1.13.11.3). Catalysed by protocatechuate 3,4-dioxygenase, alpha subunit: pcaG (A3Q41_04520); protocatechuate 3,4-dioxygenase, beta subunit: pcaH (A3Q41_04519).
  3-(2,3-Dihydroxyphenyl)propanoate <=> 2-Hydroxy-6-oxonona-2,4-diene-1,9-dioate. 3-(2,3-Dihydroxyphenyl)propanoate + Oxygen <=> 2-Hydroxy-6-oxonona-2,4-diene-1,9-dioate (R04376, EC 1.13.11.16). Catalysed by 2,3-dihydroxyphenylpropionate 1,2-dioxygenase: mhpB.
  2-Carboxy-2,5-dihydro-5-oxofuran-2-acetate <=> 2-Oxo-2,3-dihydrofuran-5-acetate. 2-Carboxy-2,5-dihydro-5-oxofuran-2-acetate <=> 2-Oxo-2,3-dihydrofuran-5-acetate + CO2 (R03470, EC 4.1.1.44). Catalysed by 4-carboxymuconolactone decarboxylase: A3Q41_04622; 3-oxoadipate enol-lactonase / 4-carboxymuconolactone decarboxylase: catD_2.
  3'-AMP <=> Adenosine. 3'-AMP + H2O <=> Adenosine + Orthophosphate (R01562, EC 3.1.3.6). Catalysed by 5'/3'-nucleotidase: surE.
  3'-UMP <=> Uridine. 3'-UMP + H2O <=> Uridine + Orthophosphate (R01877, EC 3.1.3.6). Catalysed by 5'/3'-nucleotidase: surE.
  Carbamate <=> Carbamoyl phosphate. ATP + Carbamate <=> ADP + Carbamoyl phosphate (R01395, EC 6.3.5.5). Catalysed by carbamoyl-phosphate synthase large subunit: carB; carbamoyl-phosphate synthase small subunit: carA.
  D-Allose 6-phosphate <=> D-Allulose 6-phosphate (R09030, EC 5.3.1.6). Catalysed by ribose 5-phosphate isomerase B: rpiB.
  L-Selenocysteine <=> L-Alanine + Hydrogen selenide. L-Selenocysteine + Reduced acceptor <=> Hydrogen selenide + L-Alanine + Acceptor (R03599, EC 4.4.1.16). Catalysed by cysteine desulfurase / selenocysteine lyase: csd_3 (A3Q41_03937).
  Aminoacetone <=> Methylglyoxal. Aminoacetone + H2O + Oxygen <=> Methylglyoxal + Ammonia + Hydrogen peroxide (R02529, EC 1.4.3.21, 1.4.3.4). Catalysed by monoamine oxidase: puo_1; primary-amine oxidase: maoII_1, maoII_2, A3Q41_02971, maoII_3.
  Phylloquinone <=> Phylloquinol. Phylloquinone + NADH + H+ <=> Phylloquinol + NAD+ (R03816, EC 1.6.5.2). Catalysed by NAD(P)H dehydrogenase (quinone): kefF_1, kefF_2; NAD(P)H dehydrogenase (quinone): A3Q41_02376; NAD(P)H dehydrogenase (quinone): qorB.
  Glutaminyl-tRNA <=> L-Glutamyl-tRNA(Gln). Glutaminyl-tRNA + L-Glutamate + Orthophosphate + ADP <=> L-Glutamyl-tRNA(Gln) + L-Glutamine + ATP + H2O (R03905, EC 6.3.5.7). Catalysed by aspartyl-tRNA(Asn)/glutamyl-tRNA(Gln) amidotransferase subunit A: gatA_3 (A3Q41_03523), gatA_4 (A3Q41_04806); aspartyl-tRNA(Asn)/glutamyl-tRNA(Gln) amidotransferase subunit B: gatB (A3Q41_03530); aspartyl-tRNA(Asn)/glutamyl-tRNA(Gln) amidotransferase subunit C: gatC (A3Q41_03522).
  3'-CMP <=> Cytidine. 3'-CMP + H2O <=> Cytidine + Orthophosphate (R02370, EC 3.1.3.6). Catalysed by 5'/3'-nucleotidase: surE.
  3-Hydroxyisovaleryl-CoA <=> 3-Methylcrotonyl-CoA. 3-Hydroxyisovaleryl-CoA <=> 3-Methylcrotonyl-CoA + H2O (R04137, EC 4.2.1.17). Catalysed by enoyl-CoA hydratase: echA8_1, A3Q41_03502; 3-hydroxyacyl-CoA dehydrogenase / enoyl-CoA hydratase / 3-hydroxybutyryl-CoA epimerase: fadJ_1, fadJ_2, fadJ_3.
  (2S,3S)-3-Hydroxy-2-methylbutanoyl-CoA <=> 2-Methylacetoacetyl-CoA. (2S,3S)-3-Hydroxy-2-methylbutanoyl-CoA + NAD+ <=> 2-Methylacetoacetyl-CoA + NADH + H+ (R04203, EC 1.1.1.35). Catalysed by 3-hydroxyacyl-CoA dehydrogenase: hbd_2; 3-hydroxyacyl-CoA dehydrogenase / enoyl-CoA hydratase / 3-hydroxybutyryl-CoA epimerase: fadJ_1, fadJ_2, fadJ_3.
  (2S,3S)-3-Hydroxy-2-methylbutanoyl-CoA <=> 2-Methylbut-2-enoyl-CoA. (2S,3S)-3-Hydroxy-2-methylbutanoyl-CoA <=> 2-Methylbut-2-enoyl-CoA + H2O (R04204, EC 4.2.1.17). Catalysed by enoyl-CoA hydratase: echA8_1, A3Q41_03502; 3-hydroxyacyl-CoA dehydrogenase / enoyl-CoA hydratase / 3-hydroxybutyryl-CoA epimerase: fadJ_1, fadJ_2, fadJ_3.
  2-Methylbut-2-enoyl-CoA <=> (S)-2-Methylbutanoyl-CoA. (S)-2-Methylbutanoyl-CoA + Acceptor <=> 2-Methylbut-2-enoyl-CoA + Reduced acceptor (R03172, EC 1.3.8.5, 1.3.8.7). Catalysed by acyl-CoA dehydrogenase: mmgC_3, bbsG_1, A3Q41_02284, bbsG_2, bbsG_3, bcd_2, A3Q41_03648; short-chain 2-methylacyl-CoA dehydrogenase: acdA_3.
  4-Hydroxyphenylethanol <=> 4-Hydroxyphenylacetaldehyde. 4-Hydroxyphenylethanol + NAD+ <=> 4-Hydroxyphenylacetaldehyde + NADH + H+ (R04304, EC 1.1.1.90). Catalysed by aryl-alcohol dehydrogenase: xylB_2.
  Cortolone <=> Tetrahydrocortisone. Cortolone + NAD+ <=> Tetrahydrocortisone + NADH + H+ (R04831, EC 1.1.1.53). Catalysed by 3alpha(or 20beta)-hydroxysteroid dehydrogenase: cpnA (A3Q41_02365).
  Cortol <=> Urocortisol. Cortol + NAD+ <=> Urocortisol + NADH + H+ (R04834, EC 1.1.1.53). Catalysed by 3alpha(or 20beta)-hydroxysteroid dehydrogenase: cpnA.
  Pregnanediol <=> Pregnanolone. Pregnanediol + NAD+ <=> Pregnanolone + NADH + H+ (R04847, EC 1.1.1.53). Catalysed by 3alpha(or 20beta)-hydroxysteroid dehydrogenase: cpnA.
  3-(3-Hydroxyphenyl)propanoic acid <=> 3-(2,3-Dihydroxyphenyl)propanoate. 3-(3-Hydroxyphenyl)propanoic acid + Oxygen + NADH + H+ <=> 3-(2,3-Dihydroxyphenyl)propanoate + H2O + NAD+ (R06786, EC 1.14.13.127). Catalysed by 3-(3-hydroxy-phenyl)propionate hydroxylase: mhpA_1, mhpA_2.
  Phenylpropanoate <=> cis-3-(Carboxy-ethyl)-3,5-cyclo-hexadiene-1,2-diol. Phenylpropanoate + Oxygen + NADH + H+ <=> cis-3-(Carboxy-ethyl)-3,5-cyclo-hexadiene-1,2-diol + NAD+ (R06782, EC 1.14.12.19). Catalysed by 3-phenylpropionate/trans-cinnamate dioxygenase ferredoxin reductase component: camA, bedA, thcD_1, thcD_2; 3-phenylpropionate/trans-cinnamate dioxygenase ferredoxin component: hcaC.
  5-Hydroxyindoleacetaldehyde <=> 5-Hydroxyindoleacetate. 5-Hydroxyindoleacetaldehyde + NAD+ + H2O <=> 5-Hydroxyindoleacetate + H+ + NADH (R04903, EC 1.2.1.3). Catalysed by aldehyde dehydrogenase (NAD+): styD_2.
  5-Hydroxykynurenamine <=> 4,6-Dihydroxyquinoline. 5-Hydroxykynurenamine + H2O + Oxygen <=> 4,6-Dihydroxyquinoline + Ammonia + Hydrogen peroxide + H2O (R04908, EC 1.4.3.4). Catalysed by monoamine oxidase: puo_1.
  L-Selenocysteine <=> L-Selenocystathionine. O-Phosphorylhomoserine + L-Selenocysteine <=> L-Selenocystathionine + Orthophosphate (R04944, EC 2.5.1.48). Catalysed by cystathionine gamma-synthase: metB.
  Selenohomocysteine <=> L-Selenomethionine. Selenohomocysteine + 5-Methyltetrahydropteroyltri-L-glutamate <=> L-Selenomethionine + Tetrahydropteroyltri-L-glutamate (R09365, EC 2.1.1.13, 2.1.1.14). Catalysed by 5-methyltetrahydrofolate--homocysteine methyltransferase: metH; 5-methyltetrahydropteroyltriglutamate--homocysteine methyltransferase: metE.
  L-Selenomethionine <=> Selenomethionyl-tRNA(Met). ATP + L-Selenomethionine + tRNA(Met) <=> AMP + Diphosphate + Selenomethionyl-tRNA(Met) (R04773, EC 6.1.1.10). Catalysed by methionyl-tRNA synthetase: metG (A3Q41_02813).
  L-Selenocysteine <=> L-Selenocystathionine. O-Succinyl-L-homoserine + L-Selenocysteine <=> L-Selenocystathionine + Succinate (R04946, EC 2.5.1.48). Catalysed by cystathionine gamma-synthase: metB.
  Guanosine 3'-phosphate <=> Guanosine. Guanosine 3'-phosphate + H2O <=> Guanosine + Orthophosphate (R02148, EC 3.1.3.6). Catalysed by 5'/3'-nucleotidase: surE.
  trans-3-Chloroacrylic acid <=> trans-3-Chloroallyl aldehyde. trans-3-Chloroallyl aldehyde + H2O <=> trans-3-Chloroacrylic acid + 2 H+ (R05237, EC 1.2.1.3). Catalysed by aldehyde dehydrogenase (NAD+): styD_2.
  trans-3-Chloroallyl aldehyde <=> trans-3-Chloro-2-propene-1-ol. trans-3-Chloro-2-propene-1-ol + NAD+ <=> trans-3-Chloroallyl aldehyde + NADH + H+ (R05233, EC 1.1.1.1). Catalysed by alcohol dehydrogenase, propanol-preferring: adhA_3, adhT_2, adh_1.
  cis-3-Chloroacrylic acid <=> cis-3-Chloroallyl aldehyde. cis-3-Chloroallyl aldehyde + H2O <=> cis-3-Chloroacrylic acid + 2 H+ (R05238, EC 1.2.1.3). Catalysed by aldehyde dehydrogenase (NAD+): styD_2.
  cis-3-Chloroallyl aldehyde <=> cis-3-Chloro-2-propene-1-ol. cis-3-Chloro-2-propene-1-ol + NAD+ <=> cis-3-Chloroallyl aldehyde + NADH + H+ (R05234, EC 1.1.1.1). Catalysed by alcohol dehydrogenase, propanol-preferring: adhA_3, adhT_2, adh_1.
  Chloroacetic acid <=> Chloroacetaldehyde. Chloroacetaldehyde + NAD+ + H2O <=> Chloroacetic acid + NADH + H+ (R05286, EC 1.2.1.3). Catalysed by aldehyde dehydrogenase (NAD+): styD_2.
  Chloroacetic acid <=> Glycolate. Chloroacetic acid + H2O <=> Glycolate + Hydrochloric acid (R05287, EC 3.8.1.2). Catalysed by 2-haloacid dehalogenase: dehH2 (A3Q41_00259), dhlB (A3Q41_03335).
  Adipyl-CoA <=> 5-Carboxy-2-pentenoyl-CoA. Adipyl-CoA + FAD <=> 5-Carboxy-2-pentenoyl-CoA + FADH2 (R06943, EC 1.3.99.-). Catalysed by acyl-CoA dehydrogenase: mmgC_7 (A3Q41_02377).
  cis-2-Chloro-4-carboxymethylenebut-2-en-1,4-olide <=> 2-Chloromaleylacetate. cis-2-Chloro-4-carboxymethylenebut-2-en-1,4-olide + H2O <=> 2-Chloromaleylacetate (R05511, EC 3.1.1.45). Catalysed by carboxymethylenebutenolidase: clcD.
  4-Chlorophenol <=> 4-Chlorocatechol. 4-Chlorophenol + Oxygen + NADPH + H+ <=> 4-Chlorocatechol + NADP+ + H2O (R05441, EC 1.14.13.20). Catalysed by 2,4-dichlorophenol 6-monooxygenase: tfdB (A3Q41_02037).
  D-Galactarate <=> 5-Dehydro-4-deoxy-D-glucarate. D-Galactarate <=> 5-Dehydro-4-deoxy-D-glucarate + H2O (R05608, EC 4.2.1.42). Catalysed by L-talarate/galactarate dehydratase: A3Q41_01900.
  Cobalt-precorrin 3 <=> Cobalt-precorrin 4. Cobalt-precorrin 3 + S-Adenosyl-L-methionine <=> Cobalt-precorrin 4 + S-Adenosyl-L-homocysteine (R05809, EC 2.1.1.131). Catalysed by precorrin-2 C20-methyltransferase / precorrin-3B C17-methyltransferase: cobIJ.
  L-Allothreonine <=> Glycine. L-Allothreonine <=> Glycine + Acetaldehyde (R06171, EC 4.1.2.48). Catalysed by threonine aldolase: ltaE.
  4'-Hydroxyacetophenone <=> 4-Hydroxyphenyl acetate. 4'-Hydroxyacetophenone + NADPH + H+ + Oxygen <=> 4-Hydroxyphenyl acetate + NADP+ + H2O (R06892, EC 1.14.13.84). Catalysed by 4-hydroxyacetophenone monooxygenase: hapE_2 (A3Q41_04847).
  4-Fluoromuconolactone <=> 2-Maleylacetate. 4-Fluoromuconolactone + H2O <=> 2-Maleylacetate + Hydrofluoric acid (R08121, EC 3.1.1.45). Catalysed by carboxymethylenebutenolidase: clcD.
  Biotin sulfoxide <=> Biotin. Biotin sulfoxide + NADPH + H+ <=> Biotin + NADP+ + H2O (R10127, EC 1.-.-.-). Catalysed by biotin/methionine sulfoxide reductase: dorA (A3Q41_03825).
  Propane <=> Propan-2-ol. Propane + NADH + H+ + Oxygen <=> Propan-2-ol + NAD+ + H2O (R10702, EC 1.14.13.227). Catalysed by propane 2-monooxygenase large subunit: mmoX (A3Q41_01275); propane 2-monooxygenase small subunit: mmoY (A3Q41_01277); propane monooxygenase reductase component: mmoC (A3Q41_01276); propane monooxygenase coupling protein: A3Q41_01278.
  Propan-2-ol <=> Acetone. Propan-2-ol + NAD+ <=> Acetone + NADH + H+ (R10703, EC 1.1.1.-). Catalysed by NAD+-dependent secondary alcohol dehydrogenase Adh1: adhT_1 (A3Q41_00661).
  (S)-2-Aminobutanoate <=> 2-Oxobutanoate. (S)-2-Aminobutanoate + 2-Oxoglutarate <=> 2-Oxobutanoate + L-Glutamate (R10991, EC 2.6.1.42). Catalysed by branched-chain amino acid aminotransferase: ilvE_1, ilvE_2.
  (S)-2-Aminobutanoate <=> gamma-L-Glutamyl-L-2-aminobutyrate. ATP + L-Glutamate + (S)-2-Aminobutanoate <=> ADP + Orthophosphate + gamma-L-Glutamyl-L-2-aminobutyrate (R10993, EC 6.3.2.2). Catalysed by glutamate---cysteine ligase: egtA.
  Oxamate <=> Oxalate. Oxamate + H2O <=> Oxalate + Ammonia (R11617, EC 3.5.1.126). Catalysed by oxamate amidohydrolase: ywrD (A3Q41_02422).
  Triacylated phosphatidyl-myo-inositol tetramannoside <=> Triacylated phosphatidyl-myo-inositol pentamannoside. beta-D-Mannosylphosphodecaprenol + Triacylated phosphatidyl-myo-inositol tetramannoside <=> Decaprenol phosphate + Triacylated phosphatidyl-myo-inositol pentamannoside (R11997, EC 2.4.1.-). Catalysed by alpha-1,2-mannosyltransferase: pimE (A3Q41_00265).
  Bilirubin <=> Biliverdin. Bilirubin + Oxidised coenzyme F420-(gamma-Glu)n <=> Biliverdin + Reduced coenzyme F420-(gamma-Glu)n (R12481, EC 1.3.98.-). Catalysed by F420H(2)-dependent biliverdin reductase: A3Q41_04019.
  Acyl-[acyl-carrier protein] + Malonyl-[acyl-carrier protein] <=> 3-Oxoacyl-[acyl-carrier protein] + CO2 + Acyl-carrier protein (R02768, EC 2.3.1.179). Catalysed by 3-oxoacyl-[acyl-carrier-protein] synthase II: fabF_1.

[Other genes on the map]
  atpB (A3Q41_00053): ATP synthase subunit a [K02108]
  atpF (A3Q41_00051): ATP synthase subunit b [K02109]
  atpE (A3Q41_00052): ATP synthase subunit c [K02110]
  atpA (A3Q41_00049): ATP synthase subunit alpha [K02111; EC 7.1.2.2, 7.2.2.1]
  atpD (A3Q41_00047): ATP synthase subunit beta [K02112; EC 7.1.2.2, 7.2.2.1]
  atpH (A3Q41_00050): ATP synthase subunit delta [K02113]
  atpC (A3Q41_00046): ATP synthase epsilon chain [K02114]
  atpG (A3Q41_00048): ATP synthase gamma chain [K02115]
  ctaD_1 (A3Q41_03495): putative cytochrome c oxidase subunit 1 [K02274; EC 7.1.1.9]
  ctaD_2 (A3Q41_04942): putative cytochrome c oxidase subunit 1 [K02274; EC 7.1.1.9]
  ctaC (A3Q41_04347): Cytochrome c oxidase subunit 2 [K02275; EC 7.1.1.9]
  ctaE (A3Q41_04339): putative cytochrome c oxidase subunit 3 [K02276; EC 7.1.1.9]
  nagB (A3Q41_00085): Glucosamine-6-phosphate deaminase [K02564; EC 3.5.99.6]
  mauC_1 (A3Q41_00887): Amicyanin [K02638]
  mauC_2 (A3Q41_02069): Amicyanin [K02638]
  pbpB (A3Q41_04301): Penicillin-binding protein PbpB [K03587; EC 3.4.16.4]
  ndh (A3Q41_00376): NADH dehydrogenase [K03885; EC 1.6.5.9]
  A3Q41_00897: NADH dehydrogenase-like protein [K03885; EC 1.6.5.9]
  A3Q41_02241: NADH dehydrogenase-like protein [K03885; EC 1.6.5.9]
  A3Q41_04061: NADH dehydrogenase-like protein [K03885; EC 1.6.5.9]
  qcrC (A3Q41_04340): Ubiquinol-cytochrome c reductase cytochrome c subunit [K03889; EC 7.1.1.8]
  qcrA (A3Q41_04341): Ubiquinol-cytochrome c reductase iron-sulfur subunit [K03890; EC 7.1.1.8]
  qcrB (A3Q41_04342): Ubiquinol-cytochrome c reductase cytochrome b subunit [K03891; EC 7.1.1.8]
  pbpA_1 (A3Q41_01521): Penicillin-binding protein [K05364]
  dacF (A3Q41_03275): D-alanyl-D-alanine carboxypeptidase DacF [K07258; EC 3.4.16.4]
  dac (A3Q41_00864): D-alanyl-D-alanine carboxypeptidase [K07259; EC 3.4.16.4, 3.4.21.-]
  pvdA (A3Q41_02532): L-ornithine N(5)-monooxygenase [K10531; EC 1.14.13.195, 1.14.13.196]
  aftA (A3Q41_01323): Arabinofuranosyltransferase AftA [K13686; EC 2.4.2.46]
  aftB (A3Q41_01339): Terminal beta-(1->2)-arabinofuranosyltransferase [K13687; EC 2.4.2.-]
  desA3_1 (A3Q41_02462): Stearoyl-CoA 9-desaturase [K22769; EC 1.14.19.-]
  desA3_2 (A3Q41_03387): Stearoyl-CoA 9-desaturase [K22769; EC 1.14.19.-]
  desA3_3 (A3Q41_03388): Stearoyl-CoA 9-desaturase [K22769; EC 1.14.19.-]
  desA3_4 (A3Q41_04564): Stearoyl-CoA 9-desaturase [K22769; EC 1.14.19.-]
  A3Q41_02461: Stearoyl-CoA 9-desaturase electron transfer partner [K22770]
  A3Q41_03386: Stearoyl-CoA 9-desaturase electron transfer partner [K22770]
  A3Q41_04565: Stearoyl-CoA 9-desaturase electron transfer partner [K22770]
  ctaF (A3Q41_04346): Cytochrome c oxidase polypeptide 4 [K27109; EC 7.1.1.9]
  lytR_3 (A3Q41_03360): Transcriptional regulator LytR [K27775]

This pathway is Metabolic pathways - Rhodococcoides fascians PBTS 2.
KEGG pathway rhs01100

[Modules complete in this genome]
  Valine/isoleucine biosynthesis, pyruvate => valine / 2-oxobutanoate => isoleucine (M00019)
  Serine biosynthesis, glycerate-3P => serine (M00020)
  Shikimate pathway, phosphoenolpyruvate + erythrose-4P => chorismate (M00022)
  GABA (gamma-Aminobutyrate) shunt (M00027)
  Tetrahydrofolate biosynthesis, GTP => THF (M00126)
  C10-C20 isoprenoid biosynthesis, bacteria (M00364)
  C10-C20 isoprenoid biosynthesis, archaea (M00365)
  Histidine biosynthesis, PRPP => histidine (M00026)
  Ornithine biosynthesis, glutamate => ornithine (M00028)
  Methionine degradation (M00035)
  De novo purine biosynthesis, PRPP + glutamine => IMP (M00048)
  Adenine ribonucleotide biosynthesis, IMP => ADP,ATP (M00049)
  Guanine ribonucleotide biosynthesis, IMP => GDP,GTP (M00050)
  Pyrimidine ribonucleotide biosynthesis, UMP => UDP/UTP,CDP/CTP (M00052)
  Deoxyribonucleotide biosynthesis, ADP/GDP/CDP/UDP => dATP/dGTP/dCTP/dUTP (M00053)
  beta-Oxidation, acyl-CoA synthesis (M00086)
  NADH:quinone oxidoreductase, prokaryotes (M00144)
  Succinate dehydrogenase, prokaryotes (M00149)
  Citrate cycle, first carbon oxidation, oxaloacetate => 2-oxoglutarate (M00010)
  Citrate cycle, second carbon oxidation, 2-oxoglutarate => oxaloacetate (M00011)
  Glycolysis, core module involving three-carbon compounds (M00002)
  Gluconeogenesis, oxaloacetate => fructose-6P (M00003)
  Pentose phosphate pathway (Pentose phosphate cycle) (M00004)
  PRPP biosynthesis, ribose-5P => PRPP (M00005)
  Pentose phosphate pathway, oxidative phase, glucose-6P => ribulose-5P (M00006)
  Glycolysis (Embden-Meyerhof pathway), glucose => pyruvate (M00001)
  NAD biosynthesis, aspartate => quinolinate => NAD (M00115)
  Pentose phosphate pathway, non-oxidative phase, fructose-6P => ribose-5P (M00007)
  Citrate cycle (TCA cycle, Krebs cycle) (M00009)
  Proline biosynthesis, glutamate => proline (M00015)
  Lysine biosynthesis, succinyl-DAP pathway, aspartate => lysine (M00016)
  Threonine biosynthesis, aspartate => homoserine => threonine (M00018)
  Coenzyme A biosynthesis, pantothenate => CoA (M00120)
  Cobalamin biosynthesis, cobyrinate a,c-diamide => cobalamin (M00122)
  Biotin biosynthesis, pimeloyl-ACP/CoA => biotin (M00123)
  C5 isoprenoid biosynthesis, non-mevalonate pathway (M00096)
  Lycopene biosynthesis, geranylgeranyl-PP => lycopene (M00097)
  Propanoyl-CoA metabolism, propanoyl-CoA => succinyl-CoA (M00741)
  Purine degradation, xanthine => urea (M00546)
  Cytochrome bc1 complex respiratory unit (M00151)
  Cytochrome c oxidase, prokaryotes (M00155)
  UDP-Glc biosynthesis, Glc => UDP-Glc (M00549)
  Betaine biosynthesis, choline => betaine (M00555)
  Glycine cleavage system (M00621)
  Galactose degradation, Leloir pathway, galactose => alpha-D-glucose-1P (M00632)
  UDP-Gal biosynthesis, Gal => UDP-Gal (M00554)
  Isoleucine biosynthesis, threonine => 2-oxobutanoate => isoleucine (M00570)
  F-type ATPase, prokaryotes and chloroplasts (M00157)
  Phosphate acetyltransferase-acetate kinase pathway, acetyl-CoA => acetate (M00579)
  Leucine biosynthesis, 2-oxoisovalerate => 2-oxoisocaproate (M00432)
  Fatty acid biosynthesis, initiation (M00082)
  Fatty acid biosynthesis, elongation (M00083)
  Pyruvate oxidation, pyruvate => acetyl-CoA (M00307)
  beta-Oxidation (M00087)
  Phosphatidylethanolamine (PE) biosynthesis, PA => PS => PE (M00093)
  Arginine biosynthesis, ornithine => arginine (M00844)
  Siroheme biosynthesis, glutamyl-tRNA => siroheme (M00846)
  dTDP-L-Rha biosynthesis, Glc-1P => dTDP-L-Rha (M00793)
  Glycogen biosynthesis, glucose-1P => glycogen/starch (M00854)
  Lipoic acid biosynthesis, plants and bacteria, octanoyl-ACP => dihydrolipoyl-E2/H (M00881)
  Pyrimidine deoxyribonucleotide biosynthesis, UDP => dTTP (M00938)
  Proline degradation, proline => glutamate (M00970)
  Guanine ribonucleotide degradation, GMP => Urate (M00959)
  Heme biosynthesis, bacteria, glutamyl-tRNA => coproporphyrin III => heme (M00926)
  UDP-GlcNAc biosynthesis, prokaryotes, Fru-6P => UDP-GlcNAc (M00909)
  Adenine ribonucleotide degradation, AMP => Urate (M00958)
  Pyridoxal phosphate biosynthesis, R5P + glyceraldehyde-3P + glutamine => pyridoxal-P (M00916)
  Thiamine salvage pathway, HMP/HET => TMP (M00899)
  UDP-MurNAc biosynthesis, Fru-6P => UDP-MurNAc (M00995)
  Galactofuranan biosynthesis, decaprenyl phosphate + UDP-GlcNAc (+ dTDP-Rha/UDP-Galf) => GL-5 (M00888)
  UDP-Galf biosynthesis, UDP-Glc => UDP-Galf (M01004)
  Meromycolic acid biosynthesis, initiation and elongation FAS II (KasA) (M00885)
  GDP-Man biosynthesis, Fru-6P => GDP-Man (M01000)
